Pyrimidine metabolism in Methanococcus maripaludis X1
Subsystem of KBase model GCF_000220645.1, a genome-scale metabolic model of Methanococcus maripaludis X1. It holds 28 reactions and 22 genes.
The model file names no subsystems; reactions are grouped by the subsystem or pathway that their identifiers have in BiGG, VMH, KEGG or MetaCyc, so a group may be only a fragment of its pathway.

reaction | equation | compartment | EC | gene rule | PMID
ATP:CMP phosphotransferase | ATP + CMP + H+ <-> ADP + CDP | cytosol | 2.7.4.14, 2.7.4.25 | cmk [GYY_RS03340] | -
ATP:CDP phosphotransferase | ATP + CDP <-> ADP + CTP | cytosol | 2.7.4.6 | GYY_RS01500 | -
2'-Deoxyuridine 5'-triphosphate:oxydized-thioredoxin 2'-oxidoreductase | CTP + trdrd -> H2O + dCTP + trdox | cytosol | 1.17.4.2 | nrdD [GYY_RS01220] | -
ATP:dCDP phosphotransferase | ATP + dCDP <-> ADP + dCTP | cytosol | 2.7.4.6 | GYY_RS01500 | -
NADPH:oxidized-thioredoxin oxidoreductase | NADPH + H+ + trdox <-> NADP + trdrd | cytosol | 1.6.4.5, 1.8.1.9 | trxR [GYY_RS05485] | -
2'-Deoxyuridine 5'-triphosphate:oxydized-thioredoxin 2'-oxidoreductase | UTP + trdrd -> H2O + dUTP + trdox | cytosol | 1.17.4.2 | nrdD [GYY_RS01220] | -
ATP:dUDP phosphotransferase | ATP + dUDP <-> ADP + dUTP | cytosol | 2.7.4.6 | GYY_RS01500 | -
dUTP nucleotidohydrolase | H2O + dUTP -> PPi + 2 H+ + dUMP | cytosol | 3.6.1.19, 3.6.1.23 | GYY_RS06065 | -
2'-Deoxyuridine 5'-monophosphate phosphohydrolase | H2O + dUMP -> Phosphate + Deoxyuridine | cytosol | 3.1.3.5 | surE [GYY_RS05945] | -
5,10-Methylenetetrahydrofolate:dUMP C-methyltransferase | 5-10-Methylenetetrahydrofolate + dUMP -> dTMP + Dihydrofolate | cytosol | 2.1.1.45 | GYY_RS07575 and GYY_RS05620 | -
ATP:dTMP phosphotransferase | ATP + H+ + dTMP <-> ADP + dTDP | cytosol | 2.7.4.12, 2.7.4.13, 2.7.4.9 | tmk [GYY_RS05860] | -
ATP:dTDP phosphotransferase | ATP + dTDP <-> ADP + TTP | cytosol | 2.7.4.6 | GYY_RS01500 | -
UTP:ammonia ligase(ADP-forming) | ATP + NH3 + UTP <-> ADP + Phosphate + CTP + 2 H+ | cytosol | 6.3.4.2 | pyrG [GYY_RS05070] | -
ATP:dCMP phosphotransferase | ATP + H+ + dCMP <-> ADP + dCDP | cytosol | 2.7.4.14, 2.7.4.25 | cmk [GYY_RS03340] | -
Cytosine aminohydrolase | H2O + H+ + Cytosine -> NH3 + Uracil | cytosol | 3.5.4.1 | GYY_RS04950 | -
uracil hydro-lyase (adding D-ribose 5-phosphate;pseudouridine-5'-phosphate-forming) | Uracil + ribose-5-phosphate -> H2O + Pseudouridine 5'-phosphate | cytosol | 3.2.-.-, 4.2.1.70 | truA [GYY_RS01425] | -
UMP:diphosphate phospho-alpha-D-ribosyltransferase | Uracil + PRPP -> PPi + H+ + UMP | cytosol | 2.4.2.9 | upp [GYY_RS02900] | -
ATP:UMP phosphotransferase | ATP + H+ + UMP -> ADP + UDP | cytosol | 2.7.4.14, 2.7.4.22, 2.7.4.4 | - | -
Orotidine-5'-phosphate:diphosphate phospho-alpha-D-ribosyl-transferase | PRPP + Orotate -> PPi + H+ + Orotidylic acid | cytosol | 2.4.2.10 | pyrE [GYY_RS08135] and GYY_RS00440 | -
orotidine-5'-phosphate carboxy-lyase (UMP-forming) | H+ + Orotidylic acid -> CO2 + UMP | cytosol | 4.1.1.23 | pyrF [GYY_RS03460] | -
(S)-Dihydroorotate amidohydrolase | H2O + S-Dihydroorotate <-> H+ + N-Carbamoyl-L-aspartate | cytosol | 3.5.2.3 | pyrC [GYY_RS05730] | -
ITP:cytidine 5'-phosphotransferase | ITP + Cytidine <-> CMP + H+ + IDP | cytosol | 2.7.1.48 | cmk [GYY_RS03340] | -
5-Methylcytosine aminohydrolase | H2O + H+ + 5-Methylcytosine -> NH3 + Thymine | cytosol | 3.5.4.1 | GYY_RS04950 | -
P1,P4-bis(5'-uridyl)-tetraphosphate uridylohydrolase | H2O + UppppU -> UTP + H+ + UMP | cytosol | 3.6.1.17 | GYY_RS01745 | -
UTP:L-glutamine amido-ligase (ADP-forming) | H2O + ATP + L-Glutamine + UTP -> ADP + Phosphate + L-Glutamate + CTP + 2 H+ | cytosol | 6.3.4.2 | pyrG [GYY_RS05070] | -
ATP:UDP phosphotransferase | ATP + UDP <-> ADP + UTP | cytosol | 2.7.4.6 | GYY_RS01500 | -
hydrogen-carbonate:L-glutamine amido-ligase (ADP-forming, carbamate-phosphorylating) | H2O + 2 ATP + L-Glutamine + H2CO3 -> 2 ADP + Phosphate + L-Glutamate + 2 H+ + Carbamoylphosphate | cytosol | 6.3.5.5 | carA [GYY_RS08645] and carB [GYY_RS05750] | -
Carbamoyl-phosphate:L-aspartate carbamoyltransferase | L-Aspartate + Carbamoylphosphate -> Phosphate + H+ + N-Carbamoyl-L-aspartate | cytosol | 2.1.3.2 | pyrB [GYY_RS09020] or pyrI [GYY_RS06190] | -

Genes: cmk, GYY_RS01500, nrdD, pyrF, GYY_RS04950, pyrE, GYY_RS00440, pyrC, truA, upp, pyrG, pyrB, pyrI, GYY_RS01745, carA, carB, surE, GYY_RS06065, tmk, trxR, GYY_RS07575, GYY_RS05620